Bacterial secretion system - Wolbachia endosymbiont of Oryzaephilus surinamensis
KEGG pathway ssiv03070
Organism: Wolbachia endosymbiont of Oryzaephilus surinamensis (Prokaryotes > Bacteria > Alphaproteobacteria > Wolbachia)
Derived from the reference map by orthology, which does not show that the pathway is active here.
Class: Environmental Information Processing > Membrane transport

## Genes
- MJ631_06465: TolC family protein [K12340]
- MJ631_00325: secretion system protein [K02453]
- secD (MJ631_00380): protein translocase subunit SecD [K03072]
- secF (MJ631_01970): protein translocase subunit SecF [K03074]
- secE (MJ631_07910): preprotein translocase subunit SecE [K03073]
- secG (MJ631_03810): preprotein translocase subunit SecG [K03075]
- secY (MJ631_04070): preprotein translocase subunit SecY [K03076]
- yajC (MJ631_03785): preprotein translocase subunit YajC [K03210]
- yidC (MJ631_01980): membrane protein insertase YidC [K03217]
- secA (MJ631_01540): preprotein translocase subunit SecA [K03070; EC 7.4.2.8]
- ftsY (MJ631_03670): signal recognition particle-docking protein FtsY [K03110]
- secB (MJ631_04590): protein-export chaperone SecB [K03071]
- ffh (MJ631_04865): signal recognition particle protein [K03106; EC 3.6.5.4]
- MJ631_02225: twin-arginine translocase TatA/TatE family subunit [K03116]
- tatC (MJ631_02545): twin-arginine translocase subunit TatC [K03118]
- MJ631_06440: type IV secretion system protein VirB3 [K03198]
- virB9 (MJ631_03710): P-type conjugative transfer protein VirB9 [K03204]
- virB9 (MJ631_05655): P-type conjugative transfer protein VirB9 [K03204]
- MJ631_06415: type IV secretion system protein [K03201]
- MJ631_06420: type IV secretion system protein [K03201]
- MJ631_06425: type IV secretion system protein [K03201]
- MJ631_06430: type IV secretion system protein [K03201]
- MJ631_03715: type IV secretion system protein [K03203]
- MJ631_03345: VirB8/TrbF family protein [K03203]
- MJ631_03705: TrbI/VirB10 family protein [K03195]
- MJ631_06435: VirB4 family type IV secretion/conjugal transfer ATPase [K03199; EC 7.4.2.8]
- MJ631_06605: type VI secretion protein [K03199; EC 7.4.2.8]
- virB11 (MJ631_03700): P-type DNA transfer ATPase VirB11 [K03196; EC 7.4.2.8]
- MJ631_03695: type IV secretory system conjugative DNA transfer family protein [K03205; EC 7.4.2.8]
